One subsystem of Saccharomyces cerevisiae-O-971.6200882588859 (SandraCastilloPriego/CarveFungi), a genome-scale metabolic model of Saccharomyces cerevisiae: 6 reactions and 7 genes.
The model file names no subsystems; reactions are grouped by the subsystem or pathway that their identifiers have in BiGG, VMH, KEGG or MetaCyc, so a group may be only a fragment of its pathway.

- H+ + NADPH(4-) + D-xylose -> NADP(3-) + xylitol in the cytosol. xylitol:NADP+ oxidoreductase (1.1.1.307) (EC 1.1.1.21), encoded by NP_011972.1. KEGG R01431.
- NAD(1-) + xylitol <-> H+ + NADH(2-) + D-xylulose in the cytosol. xylitol:NAD+ 2-oxidoreductase (D-xylulose-forming) (1.1.1.9|1.1.1.14), encoded by NP_013171.1 or NP_010035.1 or NP_012693.1. KEGG R01896.
- H+ + NADH(2-) + D-xylose -> NAD(1-) + xylitol in the cytosol. xylitol:NAD+ oxidoreductase (1.1.1.307), encoded by NP_011972.1. KEGG R09477.
- NAD(1-) + D-ribitol <-> H+ + NADH(2-) + D-ribulose in the cytosol. Ribitol:NAD+ 2-oxidoreductase (1.1.1.56), no gene assigned. KEGG R01895.
- ATP(4-) + D-xylulose -> ADP(3-) + H+ + D-xylulose 5-phosphate in the cytosol. ATP:D-xylulose 5-phosphotransferase (2.7.1.17), encoded by NP_011710.3. KEGG R01639.
- alpha-D-glucose 1-phosphate(2-) + H+ + UTP(4-) -> diphosphate(3-) + UDP-D-glucose(2-) in the cytosol. UTP:D-glucose-1-phosphate uridylyltransferase (2.7.7.9|2.7.7.64), encoded by NP_011851.1 or NP_012889.3. KEGG R00289.

Genes: NP_011972.1, NP_013171.1, NP_010035.1, NP_012693.1, NP_011710.3, NP_011851.1, NP_012889.3

Subsystem: Pentose and glucuronate interconversions